Context-specific HBEC model from Recon3D via FASTCORE (MSBIDynamics/HMPV-Host-VBOF): Valine, leucine, and isoleucine metabolism
Organism: Homo sapiens
21 reactions and 31 genes.

- 2-Methylbutanoyl Coenzyme A + Flavin Adenine Dinucleotide Oxidized -> 2-Methylcrotonoyl Coenzyme A + Flavin Adenine Dinucleotide Reduced in the mitochondrion. Acyl Coenzyme A Dehydrogenase (2-Methylbutanoyl Coenzyme A), Mitochondrial (EC 1.3.99.12), encoded by ACADSB or ACADM. PMID 11013134.
- Water + 2-Methylcrotonoyl Coenzyme A <-> (2S,3S)-3-Hydroxy-2-Methylbutanoyl Coenzyme A in the mitochondrion. 2-Methylprop-2-Enoyl Coenzyme A (2-Methylbut-2-Enoyl Coenzyme A), Mitochondrial (EC 4.2.1.17), encoded by ECHS1 or (HADHA and HADHB). PMID 9073515. MM. based on assigned short chain enoyl-CoA hydratase activity
- Nicotinamide Adenine Dinucleotide + (2S,3S)-3-Hydroxy-2-Methylbutanoyl Coenzyme A <-> Proton + Nicotinamide Adenine Dinucleotide - Reduced + 2-Methylacetoacetyl Coenzyme A in the mitochondrion. 3-Hydroxyacyl Coenzyme A Dehydrogenase (2-Methylacetoacetyl Coenzyme A), Mitochondrial (EC 1.1.1.35), encoded by HSD17B10 or EHHADH or HADH. PMID 12872843. MM. inborn deficiency enzyme causes accumulation of substrate 3-hydroxy-2-methylbutyric acid
- Coenzyme A + 2-Methylacetoacetyl Coenzyme A <-> Acetyl Coenzyme A + Propanoyl Coenzyme A in the mitochondrion. Acetyl Coenzyme A C-Acetyltransferase, Mitochondrial (EC 2.3.1.9), encoded by ACAT1 or HADHB or ACAA2. PMID 676035. MM. 2-Methyl-3-acetoacetyl-CoA excreted into urine for patients with disease deficiency
- Flavin Adenine Dinucleotide Oxidized + Isovaleryl Coenzyme A -> Flavin Adenine Dinucleotide Reduced + 3-Methylbut-2-Enoyl Coenzyme A in the mitochondrion. Acyl Coenzyme A Dehydrogenase (Isovaleryl Coenzyme A), Mitochondrial (EC 1.3.99.10), encoded by IVD. PMID 9214289.
- Isovaleryl Coenzyme A + Ubiquinone-10 <-> 3-Methylbut-2-Enoyl Coenzyme A + Ubiquinol-10 in the mitochondrion. 3-Methylbutanoyl Coenzyme A: (Acceptor) 2, 3-Oxidoreductase Valine, Leucine And Isoleucine Degradation (EC 1.3.99.10), encoded by ACADM or IVD. PMID 3597357, 9214289.
- Acetoacetate + Succinyl Coenzyme A -> Acetoacetyl Coenzyme A + Succinate in the mitochondrion. 3-Oxoacid Coa-Transferase (EC 2.8.3.5), encoded by OXCT1 or OXCT2. PMID 10964512, 11756565.
- 2-Oxoglutarate + L-Isoleucine <-> L-Glutamate + 3-Methyl-2-Oxopentanoate in the cytoplasm. Isoleucine Transaminase (EC 2.6.1.42), encoded by BCAT1. PMID 6933702, 9165094.
- Proton + Nicotinamide Adenine Dinucleotide - Reduced + 3-Methyl-2-Oxopentanoate <-> Nicotinamide Adenine Dinucleotide + 2-Hydroxy-3-Methyl-Valerate in the cytoplasm. Formation of 2-Hydroxy-3-Methyl-Valerate (EC 1.1.1.27), encoded by (LDHB and LDHA) or LDHAL6A or LDHC or LDHA or LDHC or UEVLD or LDHB or LDHAL6B. PMID 1429566. A common clinical finding in maple syrup urine disease (MSUD) is increased concentrations in plasma and urine of valine, leucine, and isoleucine and their branched chain 2-keto- and 2-hydroxy acid metabolites. This is the result of partial, intermittent, or complete loss of activity of one or more components making up the branched chain 2-ketoacid dehydrogenase (BCKD) complex. Restricted oxidative decarboxylation of 2-ketoisovaleric, 2-ketoisocaproic, and 2-keto-3-methylvaleric acids to isobutyryl-CoA, isovaleryl-CoA, and 2-methylbutyryl-CoA, respectively, causes the accumulation of these 2-ke
- Proton + Nicotinamide Adenine Dinucleotide - Reduced + 3-Methyl-2-Oxobutanoate <-> Nicotinamide Adenine Dinucleotide + 2-Hydroxy-Isovalerate in the cytoplasm. Formation of 2-Hydroxy-Isovalerate (EC 1.1.1.27), encoded by (LDHB and LDHA) or LDHAL6A or LDHC or LDHA or LDHC or UEVLD or LDHB or LDHAL6B. PMID 1429566. A common clinical finding in maple syrup urine disease (MSUD) is increased concentrations in plasma and urine of valine, leucine, and isoleucine and their branched chain 2-keto- and 2-hydroxy acid metabolites. This is the result of partial, intermittent, or complete loss of activity of one or more components making up the branched chain 2-ketoacid dehydrogenase (BCKD) complex. Restricted oxidative decarboxylation of 2-ketoisovaleric, 2-ketoisocaproic, and 2-keto-3-methylvaleric acids to isobutyryl-CoA, isovaleryl-CoA, and 2-methylbutyryl-CoA, respectively, causes the accumulation of these 2-ke
- 2-Methyl-3-Oxopropanoate + L-Glutamate <-> 2-Oxoglutarate + (S)-3-Aminoisobutyric Acid in the mitochondrion. L-3-Aminoisobutyrate Transaminase, Mitochondrial (EC 2.6.19.4), encoded by ABAT or ABAT.
- 2-Oxoglutarate + L-Isoleucine <-> L-Glutamate + 3-Methyl-2-Oxopentanoate in the mitochondrion. Isoleucine Transaminase, Mitochondrial (EC 2.6.1.42), encoded by BCAT2. PMID 6933702, 9165094.
- 2-Oxoglutarate + L-Leucine <-> L-Glutamate + 4-Methyl-2-Oxopentanoate in the mitochondrion. Leucine Transaminase, Mitochondrial (EC 2.6.1.6), encoded by BCAT2. PMID 6933702, 9165094.
- 2-Oxoglutarate + L-Valine <-> L-Glutamate + 3-Methyl-2-Oxobutanoate in the mitochondrion. Valine Transaminase, Mitochondiral (EC 2.6.1.42), encoded by BCAT2. PMID 6933702, 9165094.
- Water + (S)-3-Hydroxyisobutyryl Coenzyme A -> Proton + Coenzyme A + 3-Hydroxy-2-Methylpropanoate in the mitochondrion. 3-Hydroxyisobutyryl Coenzyme A Hydrolase, Mitochondrial (EC 3.1.2.4), no gene assigned. PMID 8824301.
- Nicotinamide Adenine Dinucleotide + 3-Hydroxy-2-Methylpropanoate <-> Proton + Nicotinamide Adenine Dinucleotide - Reduced + 2-Methyl-3-Oxopropanoate in the mitochondrion. 3-Hydroxyisobutyrate Dehydrogenase, Mitochondrial (EC 1.1.1.31), encoded by HIBADH. PMID 7527207.
- Water + Nicotinamide Adenine Dinucleotide + 2-Methyl-3-Oxopropanoate <-> 2 Proton + Nicotinamide Adenine Dinucleotide - Reduced + Methylmalonate in the mitochondrion. (S)-Methylmalonate Semialdehyde:NAD+ Oxidoreductase Valine, Leucine And Isoleucine Degradation (EC 1.2.1.3), encoded by ALDH3A2 or ALDH2 or ALDH1B1 or ALDH9A1 or ALDH7A1. PMID 10947204, 10989432, 1527093, 16683190, 8120000, 8155713, 8634152, 9787093.
- Flavin Adenine Dinucleotide Oxidized + Isobutyryl Coenzyme A -> Flavin Adenine Dinucleotide Reduced + 2-Methylprop-2-Enoyl Coenzyme A in the mitochondrion. Acyl Coenzyme A Dehydrogenase (Isobutyryl Coenzyme A), Mitochondrial (EC 1.3.99.12), encoded by ACADM or ACAD8. PMID 11013134.
- Water + 2-Methylprop-2-Enoyl Coenzyme A <-> (S)-3-Hydroxyisobutyryl Coenzyme A in the mitochondrion. 3-Hydroxyacyl Coenzyme A Dehydratase (3-Hydroxyisobutyryl Coenzyme A), Mitochondrial (EC 4.2.1.17), encoded by ECHS1 or (HADHA and HADHB). PMID 9073515. MM. based on assigned short chain enoyl-CoA hydratase activity
- Coenzyme A + S-(2-Methylpropanoyl)-Dihydrolipoamide -> Isobutyryl Coenzyme A + Dihydrolipoamide in the mitochondrion. 2-Methylpropanoyl Coenzyme A:Enzyme N6- (Dihydrolipoyl)Lysine S- (2-Methylpropanoyl)Transferase Valine, Leucine And Isoleucine Degradation (EC 2.3.1.168), encoded by DBT. PMID 10966480, 1429740, 1943690, 7963542.
- Isobutyryl Coenzyme A + Dihydrolipoamide <-> Coenzyme A + S-(2-Methylpropanoyl)-Dihydrolipoamide in the mitochondrion. RE3326M (EC 3.3.2.9), encoded by BCKDHB. PMID 2699399, 9665099.

Genes: ABAT, ACAT1, HADHB, ACAA2, ACADSB, ACADM, IVD, ACAD8, ECHS1, HADHA, HSD17B10, EHHADH, HADH, HIBADH, BCAT2, OXCT1, OXCT2, DBT, ALDH3A2, ALDH2, ALDH1B1, ALDH9A1, ALDH7A1, BCKDHB, BCAT1, LDHB, LDHA, LDHAL6A, LDHC, UEVLD, LDHAL6B